Cardiolipin Biosynthesis CL(16:1(9Z)/22:5(7Z,10Z,13Z,16Z,19Z)/20:4(5Z,8Z,11Z,14Z)/18:4(6Z,9Z,12Z,15Z)) (SMP0211626)

Organism: Homo sapiens
Category: Metabolite Pathway / Metabolic

Reactions among these elements:
1. Dihydroxyacetone phosphate + NADH => Glycerol 3-phosphate + NAD; catalysed by Glycerol-3-phosphate dehydrogenase [NAD(+)], cytoplasmic (GPD1)
2. LysoPA(16:1(9Z)/0:0) + Clupanodonoyl-CoA => PA(16:1(9Z)/22:5(7Z,10Z,13Z,16Z,19Z)) + Coenzyme A; catalysed by 1-Acyl-sn-glycerol-3-phosphate acyltransferase epsilon (AGPAT5)
3. Cytidine triphosphate + PA(16:1(9Z)/22:5(7Z,10Z,13Z,16Z,19Z)) => Pyrophosphate + CDP-DG(16:1(9Z)/22:5(7Z,10Z,13Z,16Z,19Z)); catalysed by Phosphatidate cytidylyltransferase 2 (CDS2)
4. CDP-DG(16:1(9Z)/22:5(7Z,10Z,13Z,16Z,19Z)) + Glycerol 3-phosphate => PGP(16:1(9Z)/22:5(7Z,10Z,13Z,16Z,19Z)) + Cytidine monophosphate; catalysed by CDP-diacylglycerol--glycerol-3-phosphate 3-phosphatidyltransferase, mitochondrial (PGS1)

Proteins:
Glycerol-3-phosphate dehydrogenase [NAD(+)], cytoplasmic (GPD1, P21695); 1-Acyl-sn-glycerol-3-phosphate acyltransferase epsilon (AGPAT5, Q9NUQ2); Phosphatidate cytidylyltransferase 2 (CDS2, O95674); CDP-diacylglycerol--glycerol-3-phosphate 3-phosphatidyltransferase, mitochondrial (PGS1, Q32NB8); Phosphatidylglycerophosphatase and protein-tyrosine phosphatase 1 (PTPMT1, Q8WUK0); Cardiolipin synthase (CRLS1, Q9UJA2); Glycerol-3-phosphate acyltransferase

Genes in the diagram:
GPAM

Metabolites:
CDP-DG(16:1(9Z)/22:5(7Z,10Z,13Z,16Z,19Z)); Clupanodonoyl-CoA; Coenzyme A; Cytidine monophosphate; Cytidine triphosphate; Dihydroxyacetone phosphate; Glycerol 3-phosphate; Hydrogen Ion; LysoPA(16:1(9Z)/0:0); NAD; NADH; PA(16:1(9Z)/22:5(7Z,10Z,13Z,16Z,19Z)); PG(16:0/16:0); PGP(16:1(9Z)/22:5(7Z,10Z,13Z,16Z,19Z)); Phosphate; Pyrophosphate; Water

Summary:
Cardiolipin (CL) is an important component of the inner mitochondrial membrane where it constitutes about 20% of the total lipid composition. It is essential for the optimal function of numerous enzymes that are involved in mitochondrial energy metabolism (Wikipedia). Cardiolipin biosynthesis occurs mainly in the mitochondria, but there also exists an alternative synthesis route for CDP-diacylglycerol that takes place in the endoplasmic reticulum. This second route may supplement this pathway. All membrane-localized enzymes are coloured dark green in the image. First, dihydroxyacetone phosphate (or glycerone phosphate) from glycolysis is used by the cytosolic enzyme glycerol-3-phosphate dehydrogenase [NAD(+)] to synthesize sn-glycerol 3-phosphate. Second, the mitochondrial outer membrane enzyme glycerol-3-phosphate acyltransferase esterifies an acyl-group to the sn-1 position of sn-glycerol 3-phosphate to form 1-acyl-sn-glycerol 3-phosphate (lysophosphatidic acid or LPA). Third, the enzyme 1-acyl-sn-glycerol-3-phosphate acyltransferase converts LPA into phosphatidic acid (PA or 1,2-diacyl-sn-glycerol 3-phosphate) by esterifying an acyl-group to the sn-2 position of the glycerol backbone. PA is then transferred to the inner mitochondrial membrane to continue cardiolipin synthesis. Fourth, magnesium-dependent phosphatidate cytidylyltransferase catalyzes the conversion of PA into CDP-diacylglycerol. Fifth, CDP-diacylglycerol--glycerol-3-phosphate 3-phosphatidyltransferase synthesizes phosphatidylglycerophosphate (PGP). Sixth, phosphatidylglycerophosphatase and protein-tyrosine phosphatase dephosphorylates PGP to form phosphatidylglycerol (PG). Last, cardiolipin synthase catalyzes the synthesis of cardiolipin by transferring a phosphatidyl group from a second CDP-diacylglycerol to PG. It requires a divalent metal cation cofactor.

References:
PMID 16678169, PMID 21173190, PMID 22409430, PMID 18238778, PMID 16460752, PMID 24549054, PMID 7772607, PMID 14702039, PMID 17974005